One subsystem of Generated by homology with MetaCyc database (JunGeng/Microbiota-D3), a genome-scale metabolic model of Ruminococcus sp. 5: 4 reactions and 5 genes.

- 2-phospho-D-glycerate <=> 3-phospho-D-glycerate in the system. 2,3-bisphosphoglycerate-independent phosphoglycerate mutase;2,3-bisphosphoglycerate-dependent phosphoglycerate mutase;cofactor-independent phosphoglycerate mutase (EC 5.4.2.12), encoded by WP_008704048.1.
- ATP + 3-phospho-D-glycerate <=> ADP + 3-phospho-D-glyceroyl-phosphate in the system. phosphoglycerate kinase;3-phosphoglycerate kinase (EC 2.7.2.3), encoded by WP_008704060.1.
- 2-phospho-D-glycerate <=> phosphoenolpyruvate + H2O in the system. enolase;phosphoglycerate enolase;phosphopyruvate hydratase (EC 4.2.1.11), encoded by WP_008708204.1 or WP_044952547.1.
- ADP + phosphoenolpyruvate + H+ => ATP + pyruvate in the system. pyruvate kinase (EC 2.7.1.40), encoded by WP_008706820.1.

Genes: WP_008704048.1, WP_008708204.1, WP_044952547.1, WP_008704060.1, WP_008706820.1

Subsystem: 1-butanol autotrophic biosynthesis (engineered)